formaldehyde oxidation I in an organism or community that the file does not name
Subsystem of UTI89 (PaulineGHG/aucomana), a genome-scale metabolic model of an organism or community that the file does not name. It holds 4 reactions and 6 genes.

1. glucose-6-phosphate dehydrogenase
   D-glucopyranose 6-phosphate + NADP+ → 6-phospho D-glucono-1,5-lactone + NADPH + H+  (cytosol)
   Genes: UTI89_C2055

2. 6-Phospho-D-glucono-1,5-lactone lactonohydrolase
   6-phospho D-glucono-1,5-lactone + H2O → H+ + D-gluconate 6-phosphate  (cytosol)
   Genes: (UTI89_C0765) or (UTI89_C4269)

3. glucose-6-phosphate isomerase
   D-glucopyranose 6-phosphate ⇌ β-D-fructofuranose 6-phosphate  (cytosol)
   Genes: UTI89_C4593

4. probable hexulose-6-phosphate synthase
   hexulose 6-phosphate ⇌ D-ribulose 5-phosphate + formaldehyde  (cytosol)
   Genes: (UTI89_C4796) or (UTI89_C4125)